iRJ1321_auto (svooss/iSO1949_N_oceanica-GEM): genome-scale metabolic model of an organism or community that the file does not name
File nanno_B31_ori.sbml in the GitHub repository svooss/iSO1949_N_oceanica-GEM.

The model has 1918 reactions, 1862 metabolites and 1321 genes. Metabolites by compartment: cytoplasm 914, chloroplast 537, mitochondrion 351, extracellular 60.

Subsystems (reactions, genes):
- Lipid metabolism: Glycerolipid metabolism: 144, 88
- Lipid metabolism: Fatty acid biosynthesis: 115, 52
- Lipid metabolism: Glycerophospholipid metabolism: 109, 78
- Nucleotide metabolism: Purine metabolism: 97, 146
- Modeling: Transport, chloroplast: 81, 24
- Sterol biosynthesis: Steroid biosynthesis: 60, 19
- Modeling: Transport, mitochondria: 54, 24
- Carbohydrate metabolism: Glycolysis / Gluconeogenesis: 53, 66
- Metabolism of cofactors and vitamins: Porphyrin and chlorophyll metabolism: 49, 47
- Lipid metabolism: Fatty acid elongation: 46, 41
- Nucleotide metabolism: Pyrimidine metabolism: 46, 103
- Amino acid metabolism: Cysteine and methionine metabolism: 45, 42
- Modeling: Exchange Reaction: 36, 0
- Amino acid metabolism: Arginine and proline metabolism: 35, 44
- Amino acid metabolism: Glycine, serine and threonine metabolism: 35, 54
- Amino acid metabolism: Valine, leucine and isoleucine biosynthesis: 32, 32
- Un assigned: 32, 34
- Carbohydrate metabolism: Inositol phosphate metabolism: 30, 14
- Amino acid metabolism: Alanine, Aspartate and Glutamate metabolism: 29, 41
- Lipid metabolism: Galactoglycerolipid metabolism: 26, 3
- Metabolism of terpenoids and polyketides: Carotenoid biosynthesis: 26, 23
- Modeling: Transport: 26, 11
- Carbohydrate metabolism: Fructose and mannose metabolism: 24, 32
- Amino acid metabolism: Phenylalanine, Tyrosine and Tryptophan biosynthesis: 23, 31
- Carbohydrate metabolism: Amino sugar and nucleotide sugar metabolism: 23, 41
- Amino acid metabolism: Histidine metabolism: 21, 20
- Metabolism of cofactors and vitamins: Nicotinate and nicotinamide metabolism: 21, 36
- Amino acid metabolism: Tyrosine metabolism: 19, 18
- Lipid metabolism: Biosynthesis of unsaturated fatty acids: 19, 30
- Lipid Metabolism: Fatty acid elongation in mitochondria: 19, 22
- Metabolism of cofactors and vitamins: Riboflavin metabolism: 19, 16
- Metabolism of cofactors and vitamins: Ubiquinone and other terpenoid-quinone biosynthesis: 19, 20
- Modeling: hypothetical storage: 19, 0
- Amino acid metabolism: Tryptophan metabolism: 18, 19
- Carbohydrate metabolism: Galactose metabolism: 18, 20
- Carbohydrate metabolism: Pentose phosphate pathway: 18, 27
- Metabolism of terpenoids and polyketides: Terpenoid backbone biosynthesis: 18, 19
- Lipid Metabolism: Fatty acid elongation: 17, 21
- Modeling: Transport, extracellular: 17, 0
- Carbohydrate metabolism: Glyoxylate and dicarboxylate metabolism: 16, 34
- Sterol biosynthesis: Steroid hormone biosynthesis: 16, 12
- Amino acid metabolism: Lysine biosynthesis/Lysine degradation: 15, 20
- Carbohydrate metabolism: Ascorbate and aldarate metabolism: 15, 12
- Lipid metabolism: Fatty acid degradation: 15, 25
- Carbohydrate metabolism: Pentose and glucuronate interconversions: 14, 19
- Carbohydrate metabolism: TCA cycle: 14, 19
- Metabolism of cofactors and vitamins: Pantothenate and CoA biosynthesis: 14, 12
- Carbohydrate metabolism: Pyruvate metabolism: 13, 25
- Carbohydrate metabolism: Starch and sucrose metabolism: 12, 21
- Modeling: Tansport: 11, 2
- Energy metabolism: Sulfur metabolism: 10, 15
- Metabolism of cofactors and vitamins: One carbon pool by folate: 10, 14
- Amino acid metabolism: Phenylalanine metabolism: 9, 21
- Amino acid metabolism: Valine, leucine and isoleucine degredation: 9, 3
- Biosynthesis of other secondary metabolites: Streptomycin biosynthesis: 9, 16
- Energy metabolism: Carbon fixation: 9, 11
- Energy metabolism: Oxidative phosphorylation: 9, 76
- Metabolism of cofactors and vitamins: Biotin metabolism: 8, 5
- Metabolism of cofactors and vitamins: Folate biosynthesis: 8, 25
- Metabolism of other amino acids: Glutathione metabolism: 8, 12
- Metabolism of cofactors and vitamins: Retinol metabolism: 7, 34
- Metabolism of cofactors and vitamins: Vitamin B6 metabolism: 7, 11
- Carbohydrate metabolism: Propanoate metabolism: 6, 16
- Energy metabolism: Nitrogen metabolism: 6, 8
- Metabolism of cofactors and vitamins: Thiamine metabolism: 6, 24
- Metabolism of other amino acids: beta-Alanine metabolism: 6, 4
- Metabolism of other amino acids: Selenocompound metabolism: 6, 8
- Biosynthesis of other secondary metabolites: Tropane, piperidine and pyridine alkaloid biosynthesis: 5, 4
- Energy metabolism: Methane metabolism: 5, 6
- Energy metabolism: Photosynthesis: 5, 36
- Lipid metabolism: alpha-Linolenic acid metabolism: 5, 1
- Lipid metabolism: Arachidonic acid metabolism: 5, 3
- Lipid metabolism: Sphingolipid metabolism: 5, 8
- Carbohydrate metabolism: Butanoate metabolism: 4, 13
- Glycan biosynthesis and metabolism: N-Glycan biosynthesis: 4, 4
- Xenobiotics biodegradation and metabolism: Polycyclic aromatic hydrocarbon degradation: 4, 19
- Carbohydrate Metabolism: Glycolysis / Gluconeogenesis: 3, 17
- Demand: 3, 0
- Glycan biosynthesis and metabolism: Peptidoglycan biosynthesis: 3, 2
- Lipid Metabolism: Biosynthesis of unsaturated fatty acids: 3, 4
- Lipid metabolism: Fatty acid elongation in mitochondria: 3, 20
- Lipid metabolism: Linoleic acid metabolism: 3, 6
- Metabolism of other amino acids: Phosphonate and phosphinate metabolism: 3, 2
- Metabolism of other amino acids: Taurine and hypotaurine metabolism: 3, 3
- Modeling: Transport, cytosol: 3, 0
- Biosynthesis of other secondary metabolites: Monobactam biosynthesis: 2, 2
- Biosynthesis of secondary metabolites: Biosynthesis of siderophore group nonribosomal peptides: 2, 3
- Carbohydrate metabolism: Propanoate metabolism | Valine, leucine and isoleucine degradation: 2, 2
- Glycan biosynthesis and metabolism: Glycosylphosphatidylinositol(GPI)-anchor biosynthesis: 2, 5
- Modeling: Transport cytosol: 2, 0
- Modeling: Transport Extracellular: 2, 0
- Xenobiotics biodegradation and metabolism: Aminobenzoate degradation: 2, 2
- Amino acid Metabolism: Leucine degredation: 1, 1
- Energy Metabolism: Carbon fixation: 1, 7
- Glycan biosynthesis and metabolism: Lipopolysaccharide biosynthesis: 1, 1
- Lipid Metabolism: alpha-Linolenic acid metabolism: 1, 0
- Lipid metabolism: Phosphoglycerolipid metabolism: 1, 2
- Metabolism of other amino acids: D-Alanine metabolism: 1, 2
- Modeling: ATP maintenance: 1, 0
- Modeling: BIOMASS EQN: 1, 0
- Modeling: hypothetical storage / Exchange: 1, 0

Biomass reaction BIOMASS EQN: 0.32016 L-Glutamate [cytoplasm] + 29.94 Water [cytoplasm] + 0.25551 L-Aspartate [cytoplasm] + 29.94 Adenosine 5-triphosphate [cytoplasm] + 0.00038 L-Glutamine [cytoplasm] + 0.0166 Adenosine 5-monophosphate [cytoplasm] + 0.00043 L-Asparagine [cytoplasm] + 0.22473 L-Alanine [cytoplasm] + 0.17547 Glycine [cytoplasm] + 0.23396 L-Arginine [cytoplasm] + 0.2278 L-Proline [cytoplasm] + 0.02678 L-Cysteine [cytoplasm] + 0.06157 L-Methionine [cytoplasm] + 0.16624 L-Serine [cytoplasm] + 0.19394 L-Threonine [cytoplasm] + 0.06465 L-Histidine [cytoplasm] + 0.17547 L-Lysine [cytoplasm] + 0.19086 L-Phenylalanine [cytoplasm] + 0.14161 L-Tyrosine [cytoplasm] + 0.0431 L-Tryptophan [cytoplasm] + 0.21549 L-Leucine [cytoplasm] + 0.14777 L-Isoleucine [cytoplasm] + 0.18471 L-Valine [cytoplasm] + 0.01657 N-Acetyl-D-glucosamine [cytoplasm] + 0.00544 D-Galactose [cytoplasm] + 0.71062 beta-D-Glucose [cytoplasm] + 0.01089 D-Mannose [cytoplasm] + 0.01812 L-Fucose [cytoplasm] + 0.01965 Cytidine-5-monophosphate [cytoplasm] + 0.001741 phosphatidylinositol (C16:0) [cytoplasm] + 0.002198 phosphatidylinositol (C16:1) [cytoplasm] + 0.000268 phosphatidylinositol (C14:0) [cytoplasm] + 6.7e-05 phosphatidylinositol (C18:0) [cytoplasm] + 0.000237 phosphatidylinositol (C18:1) [cytoplasm] + 0.000298 phosphatidylinositol (C18:2) [cytoplasm] + 0.000859 phosphatidylinositol (C20:4) [cytoplasm] + 0.000414 phosphatidylinositol (C20:5) [cytoplasm] + 0.61198 1,3-beta-D-Glucan [cytoplasm] + 0.0166 Uridylic acid [cytoplasm] + 0.00074 (9Z,12Z,15Z)-Octadecatrienoic acid [cytoplasm] + 0.00145 Arachidonic acid [cytoplasm] + 0.00148 Octadecanoic acid [cytoplasm] + 0.00465 (5Z,8Z,11Z,14Z,17Z)-Icosapentaenoic acid [cytoplasm] + 0.0013 (9Z)-Octadecenoic acid [cytoplasm] + 0.00025 Linoleate [cytoplasm] + 0.00013 Tetradecanoate [cytoplasm] + 0.00268 palmitoleate [cytoplasm] + 0.00276 Hexadecanoic acid [cytoplasm] + 0.000687 diacylglyceryl-N,N,N-trimethylhomoserine (14:0) [cytoplasm] + 0.001282 diacylglyceryl-N,N,N-trimethylhomoserine (16:0) [cytoplasm] + 0.004365 diacylglyceryl-N,N,N-trimethylhomoserine (16:1) [cytoplasm] + 0.000241 diacylglyceryl-N,N,N-trimethylhomoserine (18:2) [cytoplasm] + 0.000929 diacylglyceryl-N,N,N-trimethylhomoserine (20:4) [cytoplasm] + 0.010736 diacylglyceryl-N,N,N-trimethylhomoserine (20:5) [cytoplasm] + 0.00015 1,2-Diacyl-sn-glycerol (C14:0) [cytoplasm] + 0.0015 1,2-Diacyl-sn-glycerol (C16:0) [cytoplasm] + 0.00122 1,2-Diacyl-sn-glycerol (C16:1) [cytoplasm] + 8e-05 1,2-Diacyl-sn-glycerol (C18:2) [cytoplasm] + 0.00047 1,2-Diacyl-sn-glycerol (C20:4) [cytoplasm] + 0.0003 1,2-Diacyl-sn-glycerol (C20:5) [cytoplasm] + 0.00393 1,2-Diacyl-3-O-galactosyl-sn-glycerol (14:0) [chloroplast] + 0.00109 Digalactosyl-diacylglycerol (C14:0) [chloroplast] + 0.00569 1,2-Diacyl-3-O-galactosyl-sn-glycerol (16:0) [chloroplast] + 0.00829 Digalactosyl-diacylglycerol (C16:0) [chloroplast] + 0.00723 1,2-Diacyl-3-O-galactosyl-sn-glycerol (16:1) [chloroplast] + 0.01314 Digalactosyl-diacylglycerol (C16:1) [chloroplast] + 0.00085 1,2-Diacyl-sn-glycerol (C18:1) [cytoplasm] + 0.00165 1,2-Diacyl-3-O-galactosyl-sn-glycerol (18:1) [chloroplast] + 0.00112 Digalactosyl-diacylglycerol (C18:1) [chloroplast] + 0.00083 Digalactosyl-diacylglycerol (C18:2) [chloroplast] + 0.00154 1,2-Diacyl-3-O-galactosyl-sn-glycerol (20:4) [chloroplast] + 0.00036 Digalactosyl-diacylglycerol (C20:4) [chloroplast] + 0.02562 1,2-Diacyl-3-O-galactosyl-sn-glycerol (20:5) [chloroplast] + 0.01567 Digalactosyl-diacylglycerol (C20:5) [chloroplast] + 0.00076 1,2-Diacyl-sn-glycerol (C18:0) [cytoplasm] + 0.00072 1,2-Diacyl-sn-glycerol (C18:3) [cytoplasm] + 0.007195 Sulfoquinovosyl diacylglycerol (C16:0) [chloroplast] + 0.00807 Sulfoquinovosyl diacylglycerol (C16:1) [chloroplast] + 0.007417 Sulfoquinovosyl diacylglycerol (C18:1) [chloroplast] + 0.002221 Sulfoquinovosyl diacylglycerol (C18:2) [chloroplast] + 0.0009 Sulfoquinovosyl diacylglycerol (C20:4) [chloroplast] + 0.0024 Sulfoquinovosyl diacylglycerol (C20:5) [chloroplast] + 0.000395 Sulfoquinovosyl diacylglycerol (C14:0) [chloroplast] + 0.0034922 Phosphatidylglycerol (c16:0) [chloroplast] + 0.0009641 Phosphatidylglycerol (c16:1) [chloroplast] + 4.04e-05 Phosphatidylglycerol (c18:2) [chloroplast] + 0.0020562 Phosphatidylglycerol (c20:5) [chloroplast] + 0.001033 Phosphatidylethanolamine (c16:0) [cytoplasm] + 0.002109 Phosphatidylethanolamine (c16:1) [cytoplasm] + 0.001009 Phosphatidylethanolamine (c20:4) [cytoplasm] + 0.00187 Phosphatidylethanolamine (c20:5) [cytoplasm] + 0.00689 Triacylglycerol (C14:0) [cytoplasm] + 0.09534 Triacylglycerol (C16:0) [cytoplasm] + 0.09255 Triacylglycerol (C16:1) [cytoplasm] + 0.00546 Triacylglycerol (C18:0) [cytoplasm] + 0.0167 Triacylglycerol (C18:1) [cytoplasm] + 0.00227 Triacylglycerol (C18:2) [cytoplasm] + 0.00141 Triacylglycerol (C18:3) [cytoplasm] + 0.00254 Triacylglycerol (C20:4) [cytoplasm] + 0.00515 Triacylglycerol (C20:5) [cytoplasm] + 0.001228 Phosphatidylcholine (c14:0) [cytoplasm] + 0.019315 Phosphatidylcholine (c16:0) [cytoplasm] + 0.01737 Phosphatidylcholine (c16:1) [cytoplasm] + 0.001033 Phosphatidylcholine (c18:1) [cytoplasm] + 0.001095 Phosphatidylcholine (c20:4) [cytoplasm] + 0.000844 Phosphatidylcholine (c20:5) [cytoplasm] + 0.0001146 Phosphatidylglycerol (c14:0) [chloroplast] + 0.000445 Phosphatidylcholine (c18:2) [cytoplasm] + 3.8e-05 Phosphatidylethanolamine (c14:0) [cytoplasm] + 5.3e-05 Phosphatidylethanolamine (c18:0) [cytoplasm] + 0.000115 Phosphatidylethanolamine (c18:1) [cytoplasm] + 0.000284 Phosphatidylethanolamine (c18:2) [cytoplasm] + 3.8e-05 Phosphatidylethanolamine (c18:3) [cytoplasm] + 0.00283 dTMP [cytoplasm] + 0.019027 Chlorophyll a [chloroplast] + 0.000202 beta-Carotene [chloroplast] + 0.000674 Violaxanthin [chloroplast] + 0.000152 Zeaxanthin [chloroplast] + 0.00283 dAMP [cytoplasm] + 0.00335 Deoxycytidylic acid [cytoplasm] + 0.00335 dGMP [cytoplasm] + 0.01965 Guanosine 5-phosphate [cytoplasm] => 29.94 Proton [cytoplasm] + 29.94 Adenosine 5-diphosphate [cytoplasm] + 29.94 Orthophosphate [cytoplasm]